Model Exported from COBRA Toolbox (yms-xjtu/gsmmv1): Lysine biosynthesis
Organism: an organism or community that the file does not name
9 reactions and 9 genes.

reaction | equation | compartment | EC | gene rule | PMID
N-Succinyl-LL-2,6-diaminoheptanedioate amidohydrolase | H2O + N-Succinyl-L-2,6-diaminopimelate ⇌ Succinate + LL-2,6-Diaminopimelate | cytosol | 3.5.1.18 | TX73_RS03230 | -
LL-2,6-Diaminoheptanedioate 2-epimerase | LL-2,6-Diaminopimelate ⇌ meso-2,6-Diaminopimelate | cytosol | 5.1.1.7 | TX73_RS01300 | -
meso-2,6-diaminoheptanedioate carboxy-lyase (L-lysine-forming) | H+ + meso-2,6-Diaminopimelate → CO2 + L-Lysine | cytosol | 4.1.1.20 | TX73_RS24635 | -
L-2-amino-6-oxoheptanedioate cyclization (spontaneous) | L-2-Amino-6-oxopimelate → H2O + H+ + tetrahydrodipicolinate | cytosol | 3.5.99.- | - | -
4-hydroxy-tetrahydrodipicolinate reductase (NADH) | NADH + H+ + Dihydrodipicolinate ⇌ NAD + tetrahydrodipicolinate | cytosol | 1.17.1.8 | TX73_RS01760 | -
Succinyl-CoA:2,3,4,5-tetrahydropyridine-2,6-dicarboxylate N-succinyltransferase | H2O + Succinyl-CoA + tetrahydrodipicolinate → CoA + N-Succinyl-L-2-amino-6-oxopimelate | cytosol | 2.3.1.117 | TX73_RS03240 | -
N-Succinyl-L-2,6-diaminoheptanedioate:2-oxoglutarate amino-transferase | 2-Oxoglutarate + N-Succinyl-L-2,6-diaminopimelate ⇌ L-Glutamate + N-Succinyl-L-2-amino-6-oxopimelate | cytosol | 2.6.1.17 | TX73_RS01450 | -
4-hydroxy-tetrahydrodipicolinate reductase (NADPH) | NADPH + H+ + Dihydrodipicolinate ⇌ NADP + tetrahydrodipicolinate | cytosol | 1.17.1.8 | TX73_RS01760 | -
L-Aspartate-4-semialdehyde hydro-lyase (adding pyruvate and cyclizing) | Pyruvate + L-Aspartate4-semialdehyde → 2 H2O + H+ + Dihydrodipicolinate | cytosol | 4.3.3.7 | TX73_RS15535 or TX73_RS13920 or TX73_RS04625 | -

Genes: TX73_RS24635, TX73_RS03230, TX73_RS01300, TX73_RS01760, TX73_RS03240, TX73_RS01450, TX73_RS15535, TX73_RS13920, TX73_RS04625